One subsystem of bin_10_operams (gzampieri/coco_paper), a genome-scale metabolic model of an organism or community that the file does not name: 106 reactions and 92 genes.
The model file names no subsystems; reactions are grouped by the subsystem or pathway that their identifiers have in BiGG, VMH, KEGG or MetaCyc, so a group may be only a fragment of its pathway.

- Chorismate + L-Glutamine → 4-amino-4-deoxychorismate + L-Glutamate in the cytosol. 4-amino-4-deoxychorismate synthase (EC 2.6.1.85), encoded by bin_10_operams__10_50.
- 4-amino-4-deoxychorismate → 4-Aminobenzoate + H+ + Pyruvate in the cytosol. 4-aminobenzoate synthase (EC 4.1.3.38), encoded by bin_10_operams__10_51 or bin_10_operams__4_52.
- 4-Aminobenzoate + 6-hydroxymethyl-dihydropterin pyrophosphate → Dihydropteroate + Diphosphate in the cytosol. Dihydropteroate synthase (EC 2.5.1.15), encoded by bin_10_operams__10_52.
- ATP + Dihydropteroate + L-Glutamate → ADP + 7,8-Dihydrofolate + H+ + Phosphate in the cytosol. Dihydrofolate synthase (EC 6.3.2.17), encoded by bin_10_operams__14_40.
- 7,8-Dihydrofolate + H+ + NADPH ⇌ NADP+ + 5,6,7,8-Tetrahydrofolate in the cytosol. Dihydrofolate reductase (EC 1.5.1.3), no gene assigned.
- Glyceraldehyde 3-phosphate + H+ + Pyruvate → CO2 + 1-deoxy-D-xylulose 5-phosphate in the cytosol. 1-deoxy-D-xylulose 5-phosphate synthase (EC 2.2.1.7), encoded by bin_10_operams__6_169.
- 1-deoxy-D-xylulose 5-phosphate + H+ + NADPH → 2-C-methyl-D-erythritol 4-phosphate + NADP+ in the cytosol. 1-deoxy-D-xylulose reductoisomerase (EC 1.1.1.267), encoded by bin_10_operams__3_92.
- 2-C-methyl-D-erythritol 4-phosphate + CTP + H+ → 4-(cytidine 5'-diphospho)-2-C-methyl-D-erythritol + Diphosphate in the cytosol. 2-C-methyl-D-erythritol 4-phosphate cytidylyltransferase (EC 2.7.7.60), encoded by bin_10_operams__10_67.
- 4-(cytidine 5'-diphospho)-2-C-methyl-D-erythritol + ATP → 2-phospho-4-(cytidine 5'-diphospho)-2-C-methyl-D-erythritol + ADP + H+ in the cytosol. 4-(cytidine 5'-diphospho)-2-C-methyl-D-erythritol kinase (EC 2.7.1.148), encoded by bin_10_operams__10_23.
- 2-phospho-4-(cytidine 5'-diphospho)-2-C-methyl-D-erythritol → 2-C-methyl-D-erythritol 2,4-cyclodiphosphate + CMP in the cytosol. 2-C-methyl-D-erythritol 2,4-cyclodiphosphate synthase (EC 4.6.1.12), encoded by bin_10_operams__10_68.
- 2-C-methyl-D-erythritol 2,4-cyclodiphosphate + NADH → 1-hydroxy-2-methyl-2-(E)-butenyl 4-diphosphate + H2O + NAD+ in the cytosol. 2C-methyl-D-erythritol 2,4 cyclodiphosphate dehydratase, encoded by bin_10_operams__1_10.
- H+ + 1-hydroxy-2-methyl-2-(E)-butenyl 4-diphosphate + NADH → Dimethylallyl diphosphate + H2O + NAD+ in the cytosol. 1-hydroxy-2-methyl-2-(E)-butenyl 4-diphosphate reductase (dmpp) (EC 1.17.1.2), encoded by bin_10_operams__1_204 or bin_10_operams__2_197.
- Dimethylallyl diphosphate + Isopentenyl diphosphate → Geranyl diphosphate + Diphosphate in the cytosol. Dimethylallyltranstransferase (EC 2.5.1.1), encoded by bin_10_operams__6_170.
- Geranyl diphosphate + Isopentenyl diphosphate → Farnesyl diphosphate + Diphosphate in the cytosol. Geranyltranstransferase (EC 2.5.1.10), encoded by bin_10_operams__6_170.
- Farnesyl diphosphate + 5 Isopentenyl diphosphate → All-trans-Octaprenyl diphosphate + 5 Diphosphate in the cytosol. Octaprenyl pyrophosphate synthase (EC 2.5.1.90), no gene assigned.
- 1,4-Dihydroxy-2-naphthoate + H+ + All-trans-Octaprenyl diphosphate → 2-Demethylmenaquinol 8 + CO2 + Diphosphate in the cytosol. 1,4-dihydroxy-2-naphthoate octaprenyltransferase (EC 2.5.1.74), encoded by bin_10_operams__1_186 and bin_10_operams__1_187.
- Farnesyl diphosphate + 8 Isopentenyl diphosphate → 8 Diphosphate + Undecaprenyl diphosphate in the cytosol. Undecaprenyl diphosphate synthase (EC 2.5.1, 2.5.1.31, 2.5.1.), no gene assigned.
- Isopentenyl diphosphate ⇌ Dimethylallyl diphosphate in the cytosol. Isopentenyl-diphosphate D-isomerase (EC 5.3.3.2), encoded by bin_10_operams__1_203.
- H+ + 1-hydroxy-2-methyl-2-(E)-butenyl 4-diphosphate + NADH → H2O + Isopentenyl diphosphate + NAD+ in the cytosol. 1-hydroxy-2-methyl-2-(E)-butenyl 4-diphosphate reductase (ipdp) (EC 1.17.1.2), encoded by bin_10_operams__1_204 or bin_10_operams__2_197.
- ATP + L-Cysteine + 1-deoxy-D-xylulose 5-phosphate + L-Tyrosine → 4-Methyl-5-(2-phosphoethyl)-thiazole + L-Alanine + AMP + CO2 + H+ + H2O + Diphosphate + 4-Hydroxy-benzyl alcohol in the cytosol. Thiazole phosphate synthesis, encoded by bin_10_operams__4_38 or bin_10_operams__5_74 or (bin_10_operams__16_15 and bin_10_operams__4_38) or (bin_10_operams__5_126 and bin_10_operams__5_180).
- 2-Methyl-4-amino-5-hydroxymethylpyrimidine diphosphate + 4-Methyl-5-(2-phosphoethyl)-thiazole + H+ → Diphosphate + Thiamin monophosphate in the cytosol. Thiamine-phosphate diphosphorylase (EC 2.5.1.3), encoded by bin_10_operams__3_181 or bin_10_operams__5_77.
- ATP + Thiamin monophosphate → ADP + Thiamine diphosphate in the cytosol. Thiamine-phosphate kinase (EC 2.7.4.16), encoded by bin_10_operams__8_147.
- 2 H2O + Thiamine diphosphate → H+ + 2 Phosphate + Thiamin in the cytosol. Acidphosphatase (EC 3.1.3.2), no gene assigned.
- ATP + Dehydroglycine + 1-deoxy-D-xylulose 5-phosphate + H+ + IscS with bound sulfur + NADPH → 4-Methyl-5-(2-phosphoethyl)-thiazole + AMP + CO2 + 2 H2O + IscS sulfur acceptor protein + NADP+ + Diphosphate in the cytosol. Thiazole phosphate synthesis, encoded by bin_10_operams__4_38 or (bin_10_operams__16_15 and bin_10_operams__4_38) or (bin_10_operams__4_38 and bin_10_operams__5_126 and bin_10_operams__5_77) or (bin_10_operams__4_38 and bin_10_operams__5_126 and bin_10_operams__5_75 and bin_10_operams__5_77).
- L-Cysteine + IscS sulfur acceptor protein → L-Alanine + IscS with bound sulfur in the cytosol. ISC Cysteine desulfuration, encoded by bin_10_operams__4_38.
- [2Fe-1S] desulfurated iron-sulfur cluster + IscS with bound sulfur + IscU scaffold protein → 4 H+ + IscS sulfur acceptor protein + IscU with bound [2Fe-2S] cluster in the cytosol. ISC [2Fe-2S] regeneration, encoded by (bin_10_operams__2_228 and bin_10_operams__4_38) or (bin_10_operams__2_274 and bin_10_operams__4_38).
- FADH2 + 2 Fe2+ + 2 IscS with bound sulfur + IscU with bound [2Fe-2S] cluster → FAD + 6 H+ + 2 IscS sulfur acceptor protein + IscU with two bound [2Fe-2S] clusters in the cytosol. ISC [2Fe-2S] Synthesis II, encoded by (bin_10_operams__2_228 and bin_10_operams__4_38) or (bin_10_operams__2_274 and bin_10_operams__4_38).
- FADH2 + 2 H+ + IscU with two bound [2Fe-2S] clusters → FAD + IscU with bound [4Fe-4S] cluster in the cytosol. ISC [4Fe-4S] Reduction, encoded by bin_10_operams__2_228 or (bin_10_operams__2_274 and bin_10_operams__4_38).
- 4 H+ + IscU with bound [4Fe-4S] cluster → [4Fe-4S] iron-sulfur cluster + IscU scaffold protein in the cytosol. ISC [4Fe-4S] Transfer, encoded by bin_10_operams__2_228 or (bin_10_operams__2_274 and bin_10_operams__4_38).
- [4Fe-4S] iron-sulfur cluster + 2 S-Adenosyl-L-methionine + H+ + NAD+ + Octanoate (protein bound) → [2Fe-2S] iron-sulfur cluster + 2 5'-Deoxyadenosine + 2 Fe2+ + Lipoate (protein bound) + 2 L-Methionine + NADH in the cytosol. Lipoate synthase, encoded by bin_10_operams__2_247.
- [2Fe-2S] iron-sulfur cluster + S-Adenosyl-L-methionine + Dethiobiotin → [2Fe-1S] desulfurated iron-sulfur cluster + Biotin + 5'-Deoxyadenosine + H+ + L-Methionine in the cytosol. Biotin synthase, no gene assigned.
- [2Fe-1S] desulfurated iron-sulfur cluster + ATP + H2O + SufBCD scaffold complex + SufSE with bound sulfur → ADP + 5 H+ + Phosphate + SufBCD with bound [2Fe-2S] cluster + SufSE sulfur acceptor complex in the cytosol. SUF [2Fe-2S] regeneration, encoded by bin_10_operams__2_225 or (bin_10_operams__2_225 and bin_10_operams__2_227) or (bin_10_operams__2_225 and bin_10_operams__2_229) or (bin_10_operams__2_225 and bin_10_operams__2_227 and bin_10_operams__2_229).
- ATP + FADH2 + 2 Fe2+ + H2O + SufBCD with bound [2Fe-2S] cluster + 2 SufSE with bound sulfur → ADP + FAD + 7 H+ + Phosphate + SufBCD with two bound [2Fe-2S] clusters + 2 SufSE sulfur acceptor complex in the cytosol. SUF [2Fe-2S] Synthesis II, encoded by bin_10_operams__2_225 or (bin_10_operams__2_225 and bin_10_operams__2_227) or (bin_10_operams__2_225 and bin_10_operams__2_229) or (bin_10_operams__2_225 and bin_10_operams__2_227 and bin_10_operams__2_229).
- FADH2 + 2 H+ + SufBCD with two bound [2Fe-2S] clusters → FAD + SufBCD with bound [4Fe-4S] cluster in the cytosol. SUF [4Fe-4S] Reduction, encoded by bin_10_operams__2_225 or (bin_10_operams__2_225 and bin_10_operams__2_229).
- 4 H+ + SufBCD with bound [4Fe-4S] cluster → [4Fe-4S] iron-sulfur cluster + SufBCD scaffold complex in the cytosol. SUF [4Fe-4S] Transfer, encoded by bin_10_operams__2_225 and bin_10_operams__2_229.
- L-Cysteine + SufSE sulfur acceptor complex → L-Alanine + SufSE with bound sulfur in the cytosol. SUF Cysteine desulfuration, encoded by bin_10_operams__2_227.
- 4 H+ + SufBCD with bound [2Fe-2S] cluster → [2Fe-2S] iron-sulfur cluster + SufBCD scaffold complex in the cytosol. SUF [2Fe-2S] Transfer, encoded by bin_10_operams__2_225 and bin_10_operams__2_229.
- Dethiobiotin + 2 Sulfur ⇌ Biotin + Hydrogen sulfide in the cytosol. Biotin synthase (EC 2.8.1.6), no gene assigned.
- 5'-Deoxyadenosine + H2O → 5'-deoxyribose + Adenine in the cytosol. 5'-deoxyadenosine nuclosidase, no gene assigned.
- Fe2+ + Protoporphyrin → 2 H+ + Protoheme in the cytosol. Ferrochelatase (EC 4.99.1.1), no gene assigned.
- Fe2+ + Sirohydrochlorin → 3 H+ + Siroheme in the cytosol. Sirohydrochlorin ferrochelatase (EC 4.99.1.4), encoded by bin_10_operams__13_26 or bin_10_operams__2_182.
- 4 H+ + IscU with bound [2Fe-2S] cluster → [2Fe-2S] iron-sulfur cluster + IscU scaffold protein in the cytosol. ISC [2Fe-2S] Transfer, encoded by bin_10_operams__2_228 or (bin_10_operams__2_274 and bin_10_operams__4_38).
- ATP + L-Glutamate + TRNA (Glu) → AMP + L-Glutamyl-tRNA(Glu) + Diphosphate in the cytosol. Glutamyl-tRNA synthetase (EC 6.1.1.24), encoded by bin_10_operams__10_69.
- L-Glutamyl-tRNA(Glu) + H+ + NADPH → L-Glutamate 1-semialdehyde + NADP+ + TRNA (Glu) in the cytosol. Glutamyl-tRNA reductase (EC 1.2.1.70), encoded by bin_10_operams__14_55.
- L-Glutamate 1-semialdehyde ⇌ 5-Amino-4-oxopentanoate in the cytosol. Glutamate-1-semialdehyde aminotransferase (EC 5.4.3.8), encoded by bin_10_operams__13_8 or bin_10_operams__14_50 or bin_10_operams__3_149.
- 2 5-Amino-4-oxopentanoate → H+ + 2 H2O + Porphobilinogen in the cytosol. Porphobilinogen synthase (EC 4.2.1.24), encoded by bin_10_operams__14_51.
- H2O + 4 Porphobilinogen → Hydroxymethylbilane + 4 Ammonium in the cytosol. Hydroxymethylbilane synthase (EC 4.3.1.8), encoded by bin_10_operams__14_53.
- Hydroxymethylbilane → H2O + Uroporphyrinogen III in the cytosol. Uroporphyrinogen-III synthase (EC 4.2.1.75), encoded by bin_10_operams__13_26 or bin_10_operams__14_52 or bin_10_operams__9_42.
- 2 S-Adenosyl-L-methionine + Uroporphyrinogen III → 2 S-Adenosyl-L-homocysteine + Dihydrosirohydrochlorin + H+ in the cytosol. Uroporphyrinogen methyltransferase (EC 2.1.1.107), encoded by bin_10_operams__13_26.
- Dihydrosirohydrochlorin + NAD+ → H+ + NADH + Sirohydrochlorin in the cytosol. Sirohydrochlorin dehydrogenase (NAD) (EC 1.3.1.76), encoded by bin_10_operams__13_26 or bin_10_operams__2_182.
- 4 H+ + Uroporphyrinogen III → 4 CO2 + Coproporphyrinogen III in the cytosol. Uroporphyrinogen decarboxylase (uroporphyrinogen III) (EC 4.1.1.37), encoded by bin_10_operams__4_96.
- Coproporphyrinogen III + 2 H+ + O2 → 2 CO2 + 2 H2O + Protoporphyrinogen IX in the cytosol. Coproporphyrinogen oxidase (O2 required) (EC 1.3.3.3), encoded by bin_10_operams__4_132 or bin_10_operams__4_32.
- 1.5 O2 + Protoporphyrinogen IX → 3 H2O + Protoporphyrin in the cytosol. Protoporphyrinogen oxidase (aerobic) (EC 1.3.3.4), encoded by bin_10_operams__4_94 or bin_10_operams__7_95.
- 2 S-Adenosyl-L-methionine + Coproporphyrinogen III → 2 CO2 + 2 5'-Deoxyadenosine + 2 L-Methionine + Protoporphyrinogen IX in the cytosol. Oxygen Independent coproporphyrinogen-III oxidase (EC 1.3.99.22), encoded by bin_10_operams__3_37.
- 2-Demethylmenaquinone 8 + S-Adenosyl-L-methionine → S-Adenosyl-L-homocysteine + H+ + Menaquinone 8 in the cytosol. S-adenosylmethione:2-demethylmenaquinone methyltransferase, encoded by bin_10_operams__7_8.
- 5-amino-1-(5-phospho-D-ribosyl)imidazole + H2O + NAD+ → 4-Amino-2-methyl-5-phosphomethylpyrimidine + 2 Formate + 3 H+ + NADH in the cytosol. 4-amino-2-methyl-5-phosphomethylpyrimidine synthetase, encoded by bin_10_operams__2_245.
- 4-Amino-2-methyl-5-phosphomethylpyrimidine + ATP → 2-Methyl-4-amino-5-hydroxymethylpyrimidine diphosphate + ADP in the cytosol. Phosphomethylpyrimidine kinase (EC 2.7.4.7), encoded by bin_10_operams__3_181 or bin_10_operams__4_206.
- L-Aspartate + H+ → Beta-Alanine + CO2 in the cytosol. Aspartate 1-decarboxylase (EC 4.1.1.15), encoded by bin_10_operams__1_151.
- Beta-Alanine + ATP + (R)-Pantoate → AMP + H+ + (R)-Pantothenate + Diphosphate in the cytosol. Pantothenate synthase (EC 6.3.2.1), encoded by bin_10_operams__1_152.
- ATP + (R)-Pantothenate → D-4'-Phosphopantothenate + ADP + H+ in the cytosol. Pantothenate kinase (EC 2.7.1.33), encoded by bin_10_operams__10_47.
- L-Aspartate + O2 → H+ + Hydrogen peroxide + Iminoaspartate in the cytosol. L-aspartate oxidase (EC 1.4.3.16), no gene assigned.
- Dihydroxyacetone phosphate + Iminoaspartate → 2 H2O + Phosphate + Quinolinate in the cytosol. Quinolinate synthase (EC 2.5.1.72), encoded by bin_10_operams__10_44.
- 2 H+ + 5-Phospho-alpha-D-ribose 1-diphosphate + Quinolinate → CO2 + Nicotinate D-ribonucleotide + Diphosphate in the cytosol. Nicotinate-nucleotide diphosphorylase (carboxylating) (EC 2.4.2.19), encoded by bin_10_operams__10_46.
- ATP + Cobinamide + H+ ⇌ Adenosyl cobinamide + Inorganic triphosphate in the cytosol. Cobinamide adenyltransferase (EC 2.5.1.17), encoded by bin_10_operams__2_185.
- ATP + Cob(I)alamin + H+ ⇌ Adenosylcobalamin + Inorganic triphosphate in the cytosol. Cob(I)alamin adenosyltransferase (EC 2.5.1.17), encoded by bin_10_operams__2_185.
- ATP + Cobinamide + H2O → Adenosyl cobinamide + Phosphate + Diphosphate in the cytosol. Cobinamide adenyltransferase, encoded by bin_10_operams__2_185.
- ATP + Cob(I)alamin + H2O → Adenosylcobalamin + Phosphate + Diphosphate in the cytosol. Cob(I)alamin adenosyltransferase (EC 2.5.1.17), encoded by bin_10_operams__2_185.
- D-Ribulose 5-phosphate → 3,4-dihydroxy-2-butanone 4-phosphate + Formate + H+ in the cytosol. 3,4-Dihydroxy-2-butanone-4-phosphate synthase (EC 4.1.99.12), encoded by bin_10_operams__1_253.
- 4-(1-D-Ribitylamino)-5-aminouracil + 3,4-dihydroxy-2-butanone 4-phosphate → 6,7-Dimethyl-8-(1-D-ribityl)lumazine + 2 H2O + Phosphate in the cytosol. Riboflavin synthase (EC 2.5.1.78), encoded by bin_10_operams__1_252 or (bin_10_operams__1_252 and bin_10_operams__1_254).
- 2 6,7-Dimethyl-8-(1-D-ribityl)lumazine → 4-(1-D-Ribitylamino)-5-aminouracil + Riboflavin in the cytosol. Riboflavin synthase (EC 2.5.1.9), encoded by bin_10_operams__1_252 and bin_10_operams__1_254.
- ATP + Riboflavin → ADP + FMN + H+ in the cytosol. Riboflavin kinase (EC 2.7.1.26), encoded by bin_10_operams__3_104.
- ATP + FMN + H+ → FAD + Diphosphate in the cytosol. FMN adenylyltransferase (EC 2.7.7.2), encoded by bin_10_operams__3_104.
- FMN + H+ + NADH → Reduced FMN + NAD+ in the cytosol. FMN reductase (EC 1.5.1.42), encoded by bin_10_operams__9_82.
- FMN + H+ + NADPH → Reduced FMN + NADP+ in the cytosol. FMN reductase (EC 1.5.1.39), encoded by bin_10_operams__9_82.
- Oxidized glutathione + H+ + NADPH ⇌ 2 Reduced glutathione + NADP+ in the cytosol. Glutathione oxidoreductase (EC 1.8.1.7), no gene assigned.
- GTP + H2O → 2-Amino-4-hydroxy-6-(erythro-1,2,3-trihydroxypropyl)dihydropteridine triphosphate + Formate + H+ in the cytosol. GTP cyclohydrolase I (EC 3.5.4.16), encoded by bin_10_operams__1_191 or bin_10_operams__5_189 or bin_10_operams__5_92.
- 2-Amino-4-hydroxy-6-(erythro-1,2,3-trihydroxypropyl)dihydropteridine triphosphate + H2O → Dihydroneopterin monophosphate + H+ + Diphosphate in the cytosol. Dihydroneopterin triphosphate pyrophosphatase (EC 3.6.1.67), encoded by bin_10_operams__17_27 or bin_10_operams__1_222 or bin_10_operams__2_273 or bin_10_operams__5_101 or bin_10_operams__9_39.
- Dihydroneopterin monophosphate + H2O → Dihydroneopterin + Phosphate in the cytosol. Dihydroneopterin monophosphate dephosphorylase (EC 3.6.1.-), encoded by bin_10_operams__1_222 or bin_10_operams__5_101.
- Dihydroneopterin ⇌ 6-hydroxymethyl dihydropterin + Glycolaldehyde in the cytosol. Dihydroneopterin aldolase reversible (EC 4.1.2.25), encoded by bin_10_operams__7_83.
- 6-hydroxymethyl dihydropterin + ATP → 6-hydroxymethyl-dihydropterin pyrophosphate + AMP + H+ in the cytosol. 6-hydroxymethyl-dihydropterin pyrophosphokinase (EC 2.7.6.3), encoded by bin_10_operams__10_54.
- GTP + 3 H2O → 2,5-Diamino-6-(ribosylamino)-4-(3H)-pyrimidinone 5'-phosphate + Formate + 2 H+ + Diphosphate in the cytosol. GTP cyclohydrolase II (25drapp) (EC 3.5.4.25), no gene assigned.
- 2,5-Diamino-6-(ribosylamino)-4-(3H)-pyrimidinone 5'-phosphate + H+ + H2O → 5-Amino-6-(5'-phosphoribosylamino)uracil + Ammonium in the cytosol. Diaminohydroxyphosphoribosylaminopryrimidine deaminase (25drapp) (EC 3.5.4.26), encoded by bin_10_operams__1_255.
- 5-Amino-6-(5'-phosphoribosylamino)uracil + H+ + NADPH → 5-Amino-6-(5'-phosphoribitylamino)uracil + NADP+ in the cytosol. 5-amino-6-(5-phosphoribosylamino)uracil reductase (EC 1.1.1.193), encoded by bin_10_operams__1_255.
- 5-Amino-6-(5'-phosphoribitylamino)uracil + H2O → 4-(1-D-Ribitylamino)-5-aminouracil + Phosphate in the cytosol. Pyrimidine phosphatase (EC 3.1.3.-), no gene assigned.
- ATP + GTP → AMP + Guanosine 3'-diphosphate 5'-triphosphate + H+ in the cytosol. GTP diphosphokinase (EC 2.7.6.5), encoded by bin_10_operams__1_215 or bin_10_operams__4_29.
- Guanosine 3'-diphosphate 5'-triphosphate + H2O → GTP + Diphosphate in the cytosol. Guanosine 3'-diphosphate 5'-triphosphate 3'-diphosphatase (EC 3.1.7.2), no gene assigned.
- 4-Methyl-5-(2-hydroxyethyl)-thiazole + ATP → 4-Methyl-5-(2-phosphoethyl)-thiazole + ADP + H+ in the cytosol. Hydroxyethylthiazole kinase (EC 2.7.1.50), encoded by bin_10_operams__3_180.
- 4-Amino-5-hydroxymethyl-2-methylpyrimidine + ATP → 4-Amino-2-methyl-5-phosphomethylpyrimidine + ADP + H+ in the cytosol. Hydroxymethylpyrimidine kinase (ATP) (EC 2.7.1.49), encoded by bin_10_operams__3_181 or bin_10_operams__4_206.
- H+ + Octanoyl-ACP (n-C8:0ACP) → Acyl carrier protein + Octanoate (protein bound) in the cytosol. Lipoyl(octanoyl) transferase, encoded by bin_10_operams__11_75.
- 3-Methyl-2-oxobutanoate + H2O + 5,10-Methylenetetrahydrofolate → 2-Dehydropantoate + 5,6,7,8-Tetrahydrofolate in the cytosol. 3-methyl-2-oxobutanoate hydroxymethyltransferase (EC 2.1.2.11), encoded by bin_10_operams__1_153.
- 2-Dehydropantoate + H+ + NADPH → NADP+ + (R)-Pantoate in the cytosol. 2-dehydropantoate 2-reductase (EC 1.1.1.169), encoded by bin_10_operams__2_290 or bin_10_operams__5_99.
- H2O + NAD+ → AMP + 2 H+ + NMN in the cytosol. NAD diphosphatase (EC 3.6.1.9), encoded by bin_10_operams__8_107.
- ATP + H+ + NMN → NAD+ + Diphosphate in the cytosol. Nicotinamide-nucleotide adenylyltransferase (EC 2.7.7.18), encoded by bin_10_operams__4_110.
- ATP + NAD+ → ADP + H+ + NADP+ in the cytosol. NAD kinase (EC 2.7.1.23), encoded by bin_10_operams__6_167.
- ATP + Deamino-NAD+ + Ammonium → AMP + H+ + NAD+ + Diphosphate in the cytosol. NAD synthase (nh3) (EC 6.3.1.5), encoded by bin_10_operams__19_27.
- H2O + Nicotinamide → Nicotinate + Ammonium in the cytosol. Nicotinamidase (EC 3.5.1.19), encoded by bin_10_operams__1_297.
- ATP + H+ + Octanoate (n-C8:0) → AMP + Octanoate (protein bound) + Diphosphate in the cytosol. Octanoate non-lipoylated apo domain ligase, encoded by bin_10_operams__16_5.
- N-((R)-4-Phosphopantothenoyl)-L-cysteine + H+ → CO2 + Pantetheine 4'-phosphate in the cytosol. Phosphopantothenoylcysteine decarboxylase (EC 4.1.1.36), encoded by bin_10_operams__6_41.
- ATP + H+ + Pantetheine 4'-phosphate → Dephospho-CoA + Diphosphate in the cytosol. Pantetheine-phosphate adenylyltransferase (EC 2.7.7.3), encoded by bin_10_operams__3_22.
- ATP + Dephospho-CoA → ADP + CoA + H+ in the cytosol. Dephospho-CoA kinase (EC 2.7.1.24), encoded by bin_10_operams__5_23.
- S-Adenosyl-L-methionine + NADPH + L-Tyrosine → P-Cresol + 5'-Deoxyadenosine + Dehydroglycine + H+ + L-Methionine + NADP+ in the cytosol. Tyrosine lyase (EC 4.1.99.19), encoded by bin_10_operams__5_74.
- L-Aspartate + Fumarate → H+ + Iminoaspartate + Succinate in the cytosol. L-aspartate oxidase (EC 1.5.99), no gene assigned.
- D-Alanine + Pyridoxal 5'-phosphate → Pyridoxamine 5'-phosphate + Pyruvate in the cytosol. D-alanine transaminase, no gene assigned.
- H2O + Pyridoxamine 5'-phosphate → Phosphate + Pyridoxamine in the cytosol. Hypothetical enyme (EC 3.1.3.74), encoded by bin_10_operams__2_270.
- ATP + Pyridoxamine → ADP + H+ + Pyridoxamine 5'-phosphate in the cytosol. Pyridoxamine kinase (EC 2.7.1.35), no gene assigned.
- H2O + O2 + Pyridoxamine 5'-phosphate → Hydrogen peroxide + Ammonium + Pyridoxal 5'-phosphate in the cytosol. Pyridoxamine 5'-phosphate oxidase (EC 1.4.3.5), encoded by bin_10_operams__12_87.

Subsystem: Cofactor and Prosthetic Group Biosynthesis